Pyridoxine (vitamin B6) metabolism in Saccharomyces cerevisiae S288C
Subsystem of iFF708 (Sophlechim/Modelagem-in-silico-de-plataformas-microbianas-em-escala-gen-mica), a genome-scale metabolic model of Saccharomyces cerevisiae S288C. It holds 11 reactions and 3 genes.

1. Pyridoxamine 5'-phosphate oxidase (PDX3_3), EC 1.4.3.5
   pyridoxine_C8H11NO3 + oxygen ⇌ hydrogen peroxide_H2O2 + pyridoxal_C8H9NO3  (cytosol)
   Genes: PDX3

2. Pyridoxamine 5'-phosphate oxidase (PDX3_4), EC 1.4.3.5
   pyridoxal_C8H9NO3 + NH3_H3N + oxygen ⇌ hydrogen peroxide_H2O2 + pyridoxamine_C8H12N2O2  (cytosol)
   Genes: PDX3

3. Pyridoxamine 5'-phosphate oxidase (PDX3_2), EC 1.4.3.5
   pyridoxine 5'-phosphate_C8H12NO6P + oxygen ⇌ hydrogen peroxide_H2O2 + pyridoxal 5'-phosphate_C8H10NO6P  (cytosol)
   Genes: PDX3

4. Pyridoxine kinase (U82_), EC 2.7.1.35
   pyridoxamine_C8H12N2O2 + ATP_C10H16N5O13P3 → pyridoxamine 5'-phosphate_C8H13N2O5P + ADP_C10H15N5O10P2  (cytosol)

5. Hypothetical enzyme (U84_), EC 3.1.3.-
   pyridoxamine 5'-phosphate_C8H13N2O5P → phosphate_H3O4P + pyridoxamine_C8H12N2O2  (cytosol)

6. Pyridoxamine 5'-phosphate oxidase (PDX3_5), EC 1.4.3.5
   pyridoxamine 5'-phosphate_C8H13N2O5P + oxygen → hydrogen peroxide_H2O2 + pyridoxal 5'-phosphate_C8H10NO6P + NH3_H3N  (cytosol)
   Genes: PDX3

7. Pyridoxamine 5'-phosphate oxidase (PDX3_1), EC 1.4.3.5
   pyridoxamine 5'-phosphate_C8H13N2O5P + oxygen → hydrogen peroxide_H2O2 + pyridoxal 5'-phosphate_C8H10NO6P + NH3_H3N  (cytosol)
   Genes: PDX3

8. Pyridoxine kinase (U83_), EC 2.7.1.35
   pyridoxal_C8H9NO3 + ATP_C10H16N5O13P3 → pyridoxal 5'-phosphate_C8H10NO6P + ADP_C10H15N5O10P2  (cytosol)

9. Pyridoxine kinase (U81_), EC 2.7.1.35
   pyridoxine_C8H11NO3 + ATP_C10H16N5O13P3 → pyridoxine 5'-phosphate_C8H12NO6P + ADP_C10H15N5O10P2  (cytosol)

10. Phosphoserine aminotransferase (SER1_2), EC 2.6.1.52
   L-glutamate_C5H9NO4 + 2-oxo-3-hydroxy-4-phosphobutanoate_C4H7O8P ⇌ 2-oxoglutarate_C5H6O5 + O-phospho-4-hydroxy-L-threonine_C4H10NO7P  (cytosol)
   Genes: SER1

11. Threonine synthase (THR4_2), EC 4.2.3.1
   O-phospho-4-hydroxy-L-threonine_C4H10NO7P → 4-hydroxy-L-threonine_C4H9NO4 + phosphate_H3O4P  (cytosol)
   Genes: THR4

Genes: THR4, PDX3, SER1